370_genome (pavan-kumar-s/community_modelling): GDP-mannose biosynthesis
Organism: an organism or community that the file does not name
4 reactions and 1 gene.

reaction | equation | compartment | EC | gene rule | PMID
D-glucose-6-phosphate aldose-ketose-isomerase | D-glucose-6-phosphate <=> D-fructose-6-phosphate | cytosol | 5.3.1.9 | NODE_3_41429_39759 | -
beta-D-Glucose 6-phosphate ketol-isomerase | beta-D-Glucose 6-phosphate <=> D-fructose-6-phosphate | cytosol | 5.3.1.9 | NODE_3_41429_39759 | -
alpha-D-Glucose 6-phosphate ketol-isomerase | D-glucose-6-phosphate <=> beta-D-Glucose 6-phosphate | cytosol | 5.3.1.9 | NODE_3_41429_39759 | -
alpha-D-Glucose 6-phosphate ketol-isomerase | 6-O-phosphonato-alpha-D-glucopyranose <=> 6-O-phosphonato-beta-D-fructofuranose | cytosol | 5.3.1.9 | NODE_3_41429_39759 | -